Valine, leucine and isoleucine biosynthesis in Sulfurospirillum deleyianum DSM 6946
Subsystem of Sulfurospirillum_0 (cgj-tang/MAMBO_MCMC_run), a genome-scale metabolic model of Sulfurospirillum deleyianum DSM 6946. It holds 11 reactions and 7 genes.
The model file names no subsystems; reactions are grouped by the subsystem or pathway that their identifiers have in BiGG, VMH, KEGG or MetaCyc, so a group may be only a fragment of its pathway.

1. (S)-2-Aceto-2-hydroxybutanoate:NADP+ oxidoreductase (isomerizing) (rxn03436_c0), EC 1.1.1.86, 5.4.99.3
   2-Aceto-2-hydroxybutanoate ⇌ (R)-3-Hydroxy-3-methyl-2-oxopentanoate  (cytosol_0)
   Genes: (fig|525898.7.peg.880) or (fig|525898.7.peg.880)

2. 2 3 Dihydroxy 3 methylpentanoate NADP oxidoreductase isomerizing (rxn03435_c0), EC 1.1.1.86
   NADP + 2,3-Dihydroxy-3-methylvalerate ⇌ NADPH + H+ + (R)-3-Hydroxy-3-methyl-2-oxopentanoate  (cytosol_0)
   Genes: (fig|525898.7.peg.880) or (fig|525898.7.peg.880)

3. L-Valine:pyruvate aminotransferase (rxn00904_c0), EC 2.6.1.66
   Pyruvate + L-Valine ⇌ L-Alanine + 3-Methyl-2-oxobutanoate  (cytosol_0)
   Genes: fig|525898.7.peg.1210

4. acetyl CoA 3 methyl 2 oxobutanoate C acetyltransferase thioester hydrolysing carboxymethyl forming (rxn00902_c0), EC 2.3.3.13, 4.1.3.12
   H2O + Acetyl-CoA + 3-Methyl-2-oxobutanoate → CoA + H+ + 2-Isopropylmalate  (cytosol_0)
   Genes: fig|525898.7.peg.1780

5. 2-Isopropylmalate hydro-lyase (rxn02789_c0), EC 4.2.1.33
   2-Isopropylmalate ⇌ H2O + 2-Isopropylmaleate  (cytosol_0)
   Genes: (fig|525898.7.peg.1540) or (fig|525898.7.peg.2288) or ((fig|525898.7.peg.1540) and (fig|525898.7.peg.2288))

6. 3-Isopropylmalate hydro-lyase (rxn02811_c0), EC 4.2.1.33
   3-Isopropylmalate ⇌ H2O + 2-Isopropylmaleate  (cytosol_0)
   Genes: (fig|525898.7.peg.1540) or (fig|525898.7.peg.2288) or ((fig|525898.7.peg.1540) and (fig|525898.7.peg.2288))

7. 3-Isopropylmalate:NAD+ oxidoreductase (rxn03062_c0), EC 1.1.1.85
   NAD + 3-Isopropylmalate ⇌ NADH + H+ + 2-isopropyl-3-oxosuccinate  (cytosol_0)
   Genes: (fig|525898.7.peg.1539) or (fig|525898.7.peg.1539)

8. 2-Oxo-4-methyl-3-carboxypentanoate decarboxylation (rxn01208_c0)
   H+ + 2-isopropyl-3-oxosuccinate → CO2 + 4MOP  (cytosol_0)
   Genes: fig|525898.7.peg.1539

9. 2 3 Dihydroxy 3 methylpentanoate hydro lyase (rxn03437_c0), EC 4.2.1.9
   2,3-Dihydroxy-3-methylvalerate → H2O + 3MOP  (cytosol_0)
   Genes: fig|525898.7.peg.43

10. 2R 3S 3 methylmalate NAD oxidoreductase (rxn00735_c0), EC 1.1.1.85
   NADH + CO2 + 2-Oxobutyrate ⇌ NAD + D-erythro-3-Methylmalate  (cytosol_0)
   Genes: fig|525898.7.peg.1539

11. 2 3 Dihydroxy 3 methylbutanoate NADP oxidoreductase isomerizing (rxn03068_c0), EC 1.1.1.86
   NADP + 2,3-Dihydroxy-isovalerate ⇌ NADPH + H+ + 2-Oxo-3-hydroxyisovalerate  (cytosol_0)
   Genes: (fig|525898.7.peg.880) or (fig|525898.7.peg.880)

Genes: fig|525898.7.peg.1780, fig|525898.7.peg.880, fig|525898.7.peg.1210, fig|525898.7.peg.1540, fig|525898.7.peg.2288, fig|525898.7.peg.1539, fig|525898.7.peg.43